Tyrosine, Tryptophan, and Phenylalanine Metabolism in Bacteroides thetaiotaomicron VPI-5482
Subsystem of iKS1119 (Aruldoss-Immanuel/Community_model), a genome-scale metabolic model of Bacteroides thetaiotaomicron VPI-5482. It holds 21 reactions and 22 genes.
The model file names no subsystems; reactions are grouped by the subsystem or pathway that their identifiers have in BiGG, VMH, KEGG or MetaCyc, so a group may be only a fragment of its pathway.

1. 3-deoxy-D-arabino-heptulosonate 7-phosphate synthetase (DDPA), EC 2.5.1.54
   D-Erythrose 4-phosphate + H2O + Phosphoenolpyruvate -> 2-Dehydro-3-deoxy-D-arabino-heptonate 7-phosphate + Phosphate  (cytosol)
   Genes: BT_3934

2. 3-dehydroquinate synthase (DHQS), EC 4.2.3.4
   2-Dehydro-3-deoxy-D-arabino-heptonate 7-phosphate -> 3-Dehydroquinate + Phosphate  (cytosol)
   Genes: BT_3975

3. "3-dehydroquinate dehydratase, irreversible" (DHQTi), EC 4.2.1.10
   3-Dehydroquinate -> 3-Dehydroshikimate + H2O  (cytosol)
   Genes: BT_2842

4. shikimate dehydrogenase (SHK3Dr), EC 1.1.1.25, 1.1.1.282
   3-Dehydroshikimate + H+ + NADPH <-> Shikimate + NADP+  (cytosol)
   Genes: BT_4215

5. shikimate kinase (SHKK), EC 2.7.1.71
   ATP + Shikimate -> Shikimate 5-phosphate + ADP + H+  (cytosol)
   Genes: BT_3393

6. 3-phosphoshikimate 1-carboxyvinyltransferase (PSCVT), EC 2.5.1.19
   Phosphoenolpyruvate + Shikimate 5-phosphate <-> 5-O-(1-Carboxyvinyl)-3-phosphoshikimate + Phosphate  (cytosol)
   Genes: BT_2186

7. chorismate synthase (CHORS), EC 4.2.3.5
   5-O-(1-Carboxyvinyl)-3-phosphoshikimate -> chorismate + Phosphate  (cytosol)
   Genes: BT_2084

8. chorismate mutase (CHORM), EC 5.4.99.5
   chorismate -> Prephenate  (cytosol)
   Genes: BT_3934

9. prephenate dehydratase (PPNDH), EC 4.2.1.51, 4.2.1.91
   Prephenate + H+ -> CO2 + H2O + Phenylpyruvate  (cytosol)
   Genes: BT_3936

10. indolepyruvate ferredoxin oxidoreductase (phenylpyvurate) (IOR2)
   Phenylpyruvate + 2 ferredoxin (oxidized) 2[4Fe-4S] + CoA <-> Phenylacetyl-CoA + CO2 + 2 ferredoxin (reduced) 2[4Fe-4S] + H+  (cytosol)
   Genes: BT_0429 and BT_0430

11. phenylalanine transaminase (PHETA1), EC 2.6.1.1, 2.6.1.5, 2.6.1.57
   2-Oxoglutarate + L-Phenylalanine <-> L-Glutamate + Phenylpyruvate  (cytosol)
   Genes: BT_0202 or BT_3935

12. tyrosine transaminase (TYRTA), EC 2.6.1.1, 2.6.1.5, 2.6.1.57
   2-Oxoglutarate + L-Tyrosine <-> 3-(4-Hydroxyphenyl)pyruvate + L-Glutamate  (cytosol)
   Genes: BT_0202 or BT_3935

13. PrephenateNADP+ oxidoreductase(decarboxylating) (PPND2), EC 1.3.1.13
   NADP+ + Prephenate -> 3-(4-Hydroxyphenyl)pyruvate + NADPH + CO2  (cytosol)
   Genes: BT_3933

14. prephenate dehydrogenase (PPND), EC 1.3.1.12
   NAD+ + Prephenate -> 3-(4-Hydroxyphenyl)pyruvate + CO2 + NADH  (cytosol)
   Genes: BT_3933

15. anthranilate synthase (ANS), EC 4.1.3.27
   chorismate + L-Glutamine -> Anthranilate + L-Glutamate + H+ + pyruvate  (cytosol)
   Genes: BT_0532 and BT_0531

16. anthranilate phosphoribosyltransferase (ANPRT), EC 2.4.2.18
   Anthranilate + 5-Phospho-alpha-D-ribose 1-diphosphate -> Diphosphate + N-(5-Phospho-D-ribosyl)anthranilate  (cytosol)
   Genes: BT_0530

17. Phosphoribosylanthranilate isomerase (irreversible) (PRAIi), EC 5.3.1.24
   N-(5-Phospho-D-ribosyl)anthranilate -> 1-(2-Carboxyphenylamino)-1-deoxy-D-ribulose 5-phosphate  (cytosol)
   Genes: BT_3214 or BT_3973 Closed in the default model.

18. indole-3-glycerol-phosphate synthase (IGPS), EC 4.1.1.48
   1-(2-Carboxyphenylamino)-1-deoxy-D-ribulose 5-phosphate + H+ -> C'-(3-Indolyl)-glycerol 3-phosphate + CO2 + H2O  (cytosol)
   Genes: BT_0529

19. tryptophan synthase (indoleglycerol phosphate) (TRPS1), EC 4.2.1.20
   C'-(3-Indolyl)-glycerol 3-phosphate + L-Serine -> Glyceraldehyde 3-phosphate + H2O + L-Tryptophan  (cytosol)
   Genes: BT_0527 and BT_0533

20. Tryptophanase (L-tryptophan) (TRPAS2), EC 4.1.99.1
   H2O + L-Tryptophan <-> Indole + Ammonium + pyruvate  (cytosol)
   Genes: BT_1492

21. tryptophan synthase (indole) (TRPS2), EC 4.2.1.122, 4.2.1.20
   Indole + L-Serine -> H2O + L-Tryptophan  (cytosol)
   Genes: BT_0533 and BT_0527